Pathway: Propanoate metabolism - Mycobacterium canettii CIPT 140060008
KEGG pathway mcq00640
Organism: Mycobacterium canettii CIPT 140060008 (Prokaryotes > Bacteria > Actinomycetota > Mycobacterium)
Derived from the reference map by orthology, which does not show that the pathway is active here.
Class: Metabolism > Carbohydrate metabolism

Propanoyl-CoA metabolism, propanoyl-CoA => succinyl-CoA (module M00741, complete in this genome):
(1) Propanoyl-CoA => (S)-Methylmalonyl-CoA. ATP + Propanoyl-CoA + HCO3- <=> ADP + Orthophosphate + (S)-Methylmalonyl-CoA (R01859, EC 6.4.1.3). Catalysed by acetyl-CoA/propionyl-CoA/long-chain acyl-CoA carboxylase, biotin carboxylase, biotin carboxyl carrier protein: accA (BN44_70076); acetyl-CoA/propionyl-CoA carboxylase carboxyl transferase subunit: accD (BN44_50190); propionyl-CoA/long-chain acyl-CoA carboxylase carboxyl transferase subunit: accD (BN44_70071); acyl-CoA carboxylase epsilon subunit: BN44_70072.
(2) (S)-Methylmalonyl-CoA <=> (R)-Methylmalonyl-CoA. (R)-Methylmalonyl-CoA <=> (S)-Methylmalonyl-CoA (R02765, EC 5.1.99.1). Catalysed by methylmalonyl-CoA/ethylmalonyl-CoA epimerase: BN44_11487.
(3) (R)-Methylmalonyl-CoA <=> Succinyl-CoA (R00833, EC 5.4.99.2). Catalysed by methylmalonyl-CoA mutase: mutA (BN44_20050), mutB (BN44_20051).

Further reactions:
Propenoyl-CoA <=> 3-Hydroxypropionyl-CoA. 3-Hydroxypropionyl-CoA <=> Propenoyl-CoA + H2O (R03045, EC 4.2.1.17). Catalysed by enoyl-CoA hydratase: echA (BN44_11186), echA (BN44_20026), echA (BN44_50472), echA (BN44_60535); 3-hydroxyacyl-CoA dehydrogenase / enoyl-CoA hydratase / 3-hydroxybutyryl-CoA epimerase: fadB (BN44_10941).
3-Oxopropanoate => Acetyl-CoA. 3-Oxopropanoate + CoA + NAD+ <=> Acetyl-CoA + CO2 + NADH + H+ (R00705, EC 1.2.1.18, 1.2.1.27). Catalysed by malonate-semialdehyde dehydrogenase (acetylating) / methylmalonate-semialdehyde dehydrogenase: mmsA (BN44_10823).
3-Oxopropanoate => Acetyl-CoA. 3-Oxopropanoate + CoA + NADP+ <=> Acetyl-CoA + CO2 + NADPH + H+ (R00706, EC 1.2.1.18). Catalysed by malonate-semialdehyde dehydrogenase (acetylating) / methylmalonate-semialdehyde dehydrogenase: mmsA.
Oxaloacetate + Propanoyl-CoA <=> 2-Methylcitrate. 2-Methylcitrate + CoA <=> Propanoyl-CoA + Oxaloacetate + H2O (R00931, EC 2.3.3.5). Catalysed by 2-methylcitrate synthase: gltA (BN44_11259).
2-Methylcitrate => (Z)-But-2-ene-1,2,3-tricarboxylate. 2-Methylcitrate <=> (Z)-But-2-ene-1,2,3-tricarboxylate + H2O (R04424, EC 4.2.1.79). Catalysed by 2-methylcitrate dehydratase: BN44_11258.
(Z)-But-2-ene-1,2,3-tricarboxylate <=> (2S,3R)-3-Hydroxybutane-1,2,3-tricarboxylate. (2S,3R)-3-Hydroxybutane-1,2,3-tricarboxylate <=> (Z)-But-2-ene-1,2,3-tricarboxylate + H2O (R04425, EC 4.2.1.99). Catalysed by aconitate hydratase A / 2-methylisocitrate dehydratase: acnA (BN44_20030).
(2S,3R)-3-Hydroxybutane-1,2,3-tricarboxylate <=> Succinate. (2S,3R)-3-Hydroxybutane-1,2,3-tricarboxylate <=> Pyruvate + Succinate (R00409, EC 4.1.3.30). Catalysed by isocitrate/methylisocitrate lyase: icl (BN44_10517), aceA (BN44_40186).
Propanoyl-CoA <=> Propionyladenylate. Propionyladenylate + CoA <=> AMP + Propanoyl-CoA (R00926, EC 6.2.1.1). Catalysed by acetyl-CoA synthetase: acs (BN44_120063).
Propionyladenylate <=> Propanoate. ATP + Propanoate <=> Diphosphate + Propionyladenylate (R01354, EC 6.2.1.1). Catalysed by acetyl-CoA synthetase: acs.
Propanoyl phosphate <=> Propanoyl-CoA. Propanoyl-CoA + Orthophosphate <=> Propanoyl phosphate + CoA (R00921, EC 2.3.1.8). Catalysed by phosphate acetyltransferase: pta (BN44_10449).
Thiamin diphosphate + 2-Oxobutanoate => 2-(alpha-Hydroxypropyl)thiamine diphosphate. 2-Oxobutanoate + Thiamin diphosphate <=> 2-(alpha-Hydroxypropyl)thiamine diphosphate + CO2 (R10996, EC 1.2.4.4). Catalysed by 2-oxoisovalerate dehydrogenase E1 component subunit alpha: pdhA (BN44_50488); 2-oxoisovalerate dehydrogenase E1 component subunit beta: pdhB (BN44_50487).
2-(alpha-Hydroxypropyl)thiamine diphosphate + Enzyme N6-(lipoyl)lysine <=> Enzyme N6-(S-propyldihydrolipoyl)lysine + Thiamin diphosphate (R10997, EC 1.2.4.4). Catalysed by 2-oxoisovalerate dehydrogenase E1 component subunit alpha: pdhA; 2-oxoisovalerate dehydrogenase E1 component subunit beta: pdhB.
Enzyme N6-(S-propyldihydrolipoyl)lysine => Enzyme N6-(dihydrolipoyl)lysine + Propanoyl-CoA. Propanoyl-CoA + Enzyme N6-(dihydrolipoyl)lysine <=> CoA + Enzyme N6-(S-propyldihydrolipoyl)lysine (R10998, EC 2.3.1.168). Catalysed by 2-oxoisovalerate dehydrogenase E2 component (dihydrolipoyl transacylase): pdhC (BN44_50486).
Enzyme N6-(dihydrolipoyl)lysine => Enzyme N6-(lipoyl)lysine. Enzyme N6-(dihydrolipoyl)lysine + NAD+ <=> Enzyme N6-(lipoyl)lysine + NADH + H+ (R07618, EC 1.8.1.4). Catalysed by dihydrolipoyl dehydrogenase: lpd (BN44_10512).
Propanoate <=> Propanoyl phosphate. ATP + Propanoate <=> ADP + Propanoyl phosphate (R01353, EC 2.7.2.1). Catalysed by acetate kinase: ackA (BN44_10450).
beta-Alanine <=> 3-Oxopropanoate. beta-Alanine + 2-Oxoglutarate <=> 3-Oxopropanoate + L-Glutamate (R00908, EC 2.6.1.19). Catalysed by 4-aminobutyrate aminotransferase / (S)-3-amino-2-methylpropionate transaminase / 5-aminovalerate transaminase: gabT (BN44_60050).
Acetyl-CoA => Malonyl-CoA. ATP + Acetyl-CoA + HCO3- <=> ADP + Orthophosphate + Malonyl-CoA (R00742, EC 6.4.1.2). Catalysed by acetyl-CoA carboxylase biotin carboxyl carrier protein: TB7 (BN44_60741); acetyl-CoA/propionyl-CoA/long-chain acyl-CoA carboxylase, biotin carboxylase, biotin carboxyl carrier protein: accA; acetyl-CoA/propionyl-CoA carboxylase carboxyl transferase subunit: accD.
(S)-Methylmalonate semialdehyde => Propanoyl-CoA. (S)-Methylmalonate semialdehyde + CoA + NAD+ <=> Propanoyl-CoA + CO2 + NADH + H+ (R00935, EC 1.2.1.27). Catalysed by malonate-semialdehyde dehydrogenase (acetylating) / methylmalonate-semialdehyde dehydrogenase: mmsA.
Succinate <=> Succinyl-CoA. ATP + Succinate + CoA <=> ADP + Orthophosphate + Succinyl-CoA (R00405, EC 6.2.1.5). Catalysed by succinyl-CoA synthetase alpha subunit: sucD (BN44_11052); succinyl-CoA synthetase beta subunit: sucC (BN44_11051).

Modules complete in this genome:
Propanoyl-CoA metabolism, propanoyl-CoA => succinyl-CoA (M00741)
Methylcitrate cycle (M00982)
